Cardiolipin Biosynthesis CL(18:1(9Z)/16:0/22:5(7Z,10Z,13Z,16Z,19Z)/22:5(7Z,10Z,13Z,16Z,19Z)) (SMP0070814, PW071830)

Organism: Mus musculus
Category: Metabolic

Description
Cardiolipin (CL) is an important component of the inner mitochondrial membrane where it constitutes about 20% of the total lipid composition. It is essential for the optimal function of numerous enzymes that are involved in mitochondrial energy metabolism (Wikipedia). Cardiolipin biosynthesis occurs mainly in the mitochondria, but there also exists an alternative synthesis route for CDP-diacylglycerol that takes place in the endoplasmic reticulum. This second route may supplement this pathway. All membrane-localized enzymes are coloured dark green in the image. First, dihydroxyacetone phosphate (or glycerone phosphate) from glycolysis is used by the cytosolic enzyme glycerol-3-phosphate dehydrogenase [NAD(+)] to synthesize sn-glycerol 3-phosphate. Second, the mitochondrial outer membrane enzyme glycerol-3-phosphate acyltransferase esterifies an acyl-group to the sn-1 position of sn-glycerol 3-phosphate to form 1-acyl-sn-glycerol 3-phosphate (lysophosphatidic acid or LPA). Third, the enzyme 1-acyl-sn-glycerol-3-phosphate acyltransferase converts LPA into phosphatidic acid (PA or 1,2-diacyl-sn-glycerol 3-phosphate) by esterifying an acyl-group to the sn-2 position of the glycerol backbone. PA is then transferred to the inner mitochondrial membrane to continue cardiolipin synthesis. Fourth, magnesium-dependent phosphatidate cytidylyltransferase catalyzes the conversion of PA into CDP-diacylglycerol. Fifth, CDP-diacylglycerol--glycerol-3-phosphate 3-phosphatidyltransferase synthesizes phosphatidylglycerophosphate (PGP). Sixth, phosphatidylglycerophosphatase and protein-tyrosine phosphatase dephosphorylates PGP to form phosphatidylglycerol (PG). Last, cardiolipin synthase catalyzes the synthesis of cardiolipin by transferring a phosphatidyl group from a second CDP-diacylglycerol to PG. It requires a divalent metal cation cofactor.

Reactions and transport
1. NADH + Dihydroxyacetone phosphate + Hydrogen Ion => NAD + Glycerol 3-phosphate; catalyst: Glycerol-3-phosphate dehydrogenase [NAD(+)], cytoplasmic (Gpd1)
2. Oleoyl-CoA + Glycerol 3-phosphate => Coenzyme A + LPA(18:1(9Z)/0:0); catalyst: Glycerol-3-phosphate acyltransferase 1, mitochondrial (Gpam)
3. LPA(18:1(9Z)/0:0) + Palmityl-CoA => Coenzyme A + PA(18:1(9Z)/16:0); catalyst: 1-acyl-sn-glycerol-3-phosphate acyltransferase epsilon (Agpat5)
4. Transport: PA(18:1(9Z)/16:0) [Mitochondrial Outer Membrane] => PA(18:1(9Z)/16:0) [Mitochondrial Inner Membrane]
5. PA(18:1(9Z)/16:0) + Cytidine triphosphate => CDP-DG(18:1(9Z)/16:0) + Pyrophosphate; catalyst: Phosphatidate cytidylyltransferase 2 (Cds2); EC 2.7.7.41
6. CDP-DG(18:1(9Z)/16:0) + Glycerol 3-phosphate => Cytidine monophosphate + PGP(18:1(9Z)/16:0); catalyst: CDP-diacylglycerol--glycerol-3-phosphate 3-phosphatidyltransferase, mitochondrial (Pgs1); EC 2.7.8.5
7. PGP(18:1(9Z)/16:0) + Water => PG(18:1(9Z)/16:0) + Phosphate; catalyst: Phosphatidylglycerophosphatase and protein-tyrosine phosphatase 1 (Ptpmt1)
8. CDP-DG(22:5(7Z,10Z,13Z,16Z,19Z)/22:5(7Z,10Z,13Z,16Z,19Z)) + PG(18:1(9Z)/16:0) => Cytidine monophosphate + CL(18:1(9Z)/16:0/22:5(7Z,10Z,13Z,16Z,19Z)/22:5(7Z,10Z,13Z,16Z,19Z)); catalyst: Cardiolipin synthase (CMP-forming) (Crls1)

Linked pathways
Glycolysis via Dihydroxyacetone phosphate

Proteins
Glycerol-3-phosphate acyltransferase 1, mitochondrial (Gpam, Q61586); Phosphatidylglycerophosphatase and protein-tyrosine phosphatase 1 (Ptpmt1, Q66GT5); CDP-diacylglycerol--glycerol-3-phosphate 3-phosphatidyltransferase, mitochondrial (Pgs1, Q8BHF7); Phosphatidate cytidylyltransferase 2 (Cds2, Q99L43); 1-acyl-sn-glycerol-3-phosphate acyltransferase epsilon (Agpat5, Q9D1E8); Cardiolipin synthase (CMP-forming) (Crls1, Q80ZM8); Glycerol-3-phosphate dehydrogenase [NAD(+)], cytoplasmic (Gpd1, P13707)

Metabolites
CDP-DG(18:1(9Z)/16:0); CDP-DG(22:5(7Z,10Z,13Z,16Z,19Z)/22:5(7Z,10Z,13Z,16Z,19Z)); CL(18:1(9Z)/16:0/22:5(7Z,10Z,13Z,16Z,19Z)/22:5(7Z,10Z,13Z,16Z,19Z)); Coenzyme A; Cytidine monophosphate; Cytidine triphosphate; Dihydroxyacetone phosphate; Glycerol 3-phosphate; Hydrogen Ion; LPA(18:1(9Z)/0:0); NAD; NADH; Oleoyl-CoA; PA(18:1(9Z)/16:0); PG(18:1(9Z)/16:0); PGP(18:1(9Z)/16:0); Palmityl-CoA; Phosphate; Pyrophosphate; Water